Valine, leucine and isoleucine biosynthesis - Pseudomonas savastanoi pv. savastanoi
KEGG pathway psav00290
Organism: Pseudomonas savastanoi pv. savastanoi (Prokaryotes > Bacteria > other Gammaproteobacteria > Pseudomonas)
Derived from the reference map by orthology, which does not show that the pathway is active here.
Only part of this genome's gene assignments is listed here.
Class: Metabolism > Amino acid metabolism

## Valine/isoleucine biosynthesis, pyruvate => valine / 2-oxobutanoate => isoleucine (module M00019, complete in this genome)
Step 1: Pyruvate => (S)-2-Acetolactate. (S)-2-Acetolactate + CO2 <=> 2 Pyruvate (R00226, EC 2.2.1.6). Catalysed by acetolactate synthase I/II/III large subunit: PSA3335_07800; acetolactate synthase I/III small subunit: PSA3335_07805.
Step 2: (S)-2-Acetolactate <=> 3-Hydroxy-3-methyl-2-oxobutanoic acid. Reaction R05071.
Step 3: 3-Hydroxy-3-methyl-2-oxobutanoic acid <=> (R)-2,3-Dihydroxy-3-methylbutanoate. Reaction R04440.
Step 4: (R)-2,3-Dihydroxy-3-methylbutanoate => 3-Methyl-2-oxobutanoic acid. (R)-2,3-Dihydroxy-3-methylbutanoate <=> 3-Methyl-2-oxobutanoic acid + H2O (R04441, EC 4.2.1.9). Catalysed by dihydroxy-acid dehydratase: PSA3335_24945.
Step 5: 3-Methyl-2-oxobutanoic acid => L-Valine. L-Valine + 2-Oxoglutarate <=> 3-Methyl-2-oxobutanoic acid + L-Glutamate (R01214, EC 2.6.1.42). Catalysed by branched-chain amino acid aminotransferase: PSA3335_02510, PSA3335_09600.
Step 6: New starting compound: 2-Oxobutanoate => (S)-2-Aceto-2-hydroxybutanoate. Pyruvate + 2-Oxobutanoate <=> (S)-2-Aceto-2-hydroxybutanoate + CO2 (R08648, EC 2.2.1.6). Catalysed by acetolactate synthase I/II/III large subunit: PSA3335_07800; acetolactate synthase I/III small subunit: PSA3335_07805.
Step 7: (S)-2-Aceto-2-hydroxybutanoate <=> (R)-3-Hydroxy-3-methyl-2-oxopentanoate. Reaction R05069.
Step 8: (R)-3-Hydroxy-3-methyl-2-oxopentanoate <=> (R)-2,3-Dihydroxy-3-methylpentanoate. Reaction R05068.
Step 9: (R)-2,3-Dihydroxy-3-methylpentanoate => (S)-3-Methyl-2-oxopentanoic acid. (R)-2,3-Dihydroxy-3-methylpentanoate <=> (S)-3-Methyl-2-oxopentanoic acid + H2O (R05070, EC 4.2.1.9). Catalysed by dihydroxy-acid dehydratase: PSA3335_24945.
Step 10: (S)-3-Methyl-2-oxopentanoic acid => L-Isoleucine. L-Isoleucine + 2-Oxoglutarate <=> (S)-3-Methyl-2-oxopentanoic acid + L-Glutamate (R02199, EC 2.6.1.42). Catalysed by branched-chain amino acid aminotransferase: PSA3335_02510, PSA3335_09600.

## Further reactions
  3-Methyl-2-oxobutanoic acid <=> L-Valine. L-Valine + Pyruvate <=> 3-Methyl-2-oxobutanoic acid + L-Alanine (R01215, EC 2.6.1.66). Catalysed by alanine-synthesizing transaminase: PSA3335_22050.
  L-Leucine <=> 4-Methyl-2-oxopentanoate. L-Leucine + 2-Oxoglutarate <=> 4-Methyl-2-oxopentanoate + L-Glutamate (R01090, EC 2.6.1.42). Catalysed by branched-chain amino acid aminotransferase: PSA3335_02510, PSA3335_09600.

## Modules complete in this genome
  Valine/isoleucine biosynthesis, pyruvate => valine / 2-oxobutanoate => isoleucine (M00019)
  Isoleucine biosynthesis, threonine => 2-oxobutanoate => isoleucine (M00570)
